Terpenoid backbone biosynthesis in Bacillus cereus ATCC 14579
Subsystem of AGORA2 Bacillus cereus ATCC 14579, a genome-scale metabolic model of Bacillus cereus ATCC 14579, version 2.01. It holds 14 reactions and 18 genes.

1. 1-deoxy-D-xylulose 5-phosphate synthase, EC 4.1.3.37
   Glyceraldehyde 3-phosphate + H+ + Pyruvate -> CO2 + 1-deoxy-D-xylulose 5-phosphate  (cytosol)
   Genes: BC4176 or NP_833890.1

2. 1-deoxy-D-xylulose reductoisomerase, reversible, EC 1.1.1.267
   1-deoxy-D-xylulose 5-phosphate + H+ + NADPH <-> 2-C-methyl-D-erythritol 4-phosphate + NADP+  (cytosol)
   Genes: (BC3819 or BC3341) or (NP_833540.1 or NP_833080.1)

3. 2-C-methyl-D-erythritol 4-phosphate cytidylyltransferase, EC 2.7.7.60
   2-C-methyl-D-erythritol 4-phosphate + CTP + H+ -> 4-(cytidine 5-diphospho)-2-C-methyl-D-erythritol + Diphosphate  (cytosol)
   Genes: BC0106 or NP_829987.1

4. 4-(cytidine 5-diphospho)-2-C-methyl-D-erythritol kinase, EC 2.7.1.148
   4-(cytidine 5-diphospho)-2-C-methyl-D-erythritol + ATP -> 2-phospho-4-(cytidine 5-diphospho)-2-C-methyl-D-erythritol + ADP + H+  (cytosol)
   Genes: BC0050

5. 2-C-methyl-D-erythritol 2,4-cyclodiphosphate synthase, EC 4.6.1.12
   2-phospho-4-(cytidine 5-diphospho)-2-C-methyl-D-erythritol -> 2-C-methyl-D-erythritol 2,4-cyclodiphosphate + CMP  (cytosol)
   Genes: NP_829988.1 or BC0107

6. 2C-methyl-D-erythritol 2,4 cyclodiphosphate dehydratase, EC 1.17.7.1
   2-C-methyl-D-erythritol 2,4-cyclodiphosphate + NADH -> 1-hydroxy-2-methyl-2-(E)-butenyl 4-diphosphate + H2O + NAD+  (cytosol)
   Genes: BC4276

7. 4-hydroxy-3-methylbut-2-enyl diphosphate reductase (NADP), reversible, EC 1.17.1.2
   1-hydroxy-2-methyl-2-(E)-butenyl 4-diphosphate + H+ + NADPH <-> Dimethylallyl diphosphate + H2O + NADP+  (cytosol)

8. dimethylallyl-diphosphate:leachianone-G 2-dimethylallyltransferase
   Dimethylallyl diphosphate + Leachianone G <-> Diphosphate + Sophoraflavanone G  (cytosol)
   Genes: BC3714

9. dimethylallyl-diphosphate:naringenin 8-dimethylallyltransferase
   Dimethylallyl diphosphate + Naringenin <-> Flavaprenin + Diphosphate  (cytosol)
   Genes: BC3149 or BC4857

10. geranylgeranyltranstransferase, EC 2.5.1.81
   2-trans,6-trans,10-trans-geranylgeranyl diphosphate(3-) + Isopentenyl diphosphate -> all-trans-Pentaprenyl diphosphate + Diphosphate  (cytosol)
   Genes: BC1514 or (NP_831291.1 or BC1512)

11. trans-pentaprenyltranstransferase, EC 2.5.1.90
   Isopentenyl diphosphate + all-trans-Pentaprenyl diphosphate -> all-trans-Hexaprenyl diphosphate + Diphosphate  (cytosol)
   Genes: BC1514 or (NP_831291.1 or BC1512)

12. trans-hexaprenyltranstransferase, EC 2.5.1.30
   all-trans-Hexaprenyl diphosphate + Isopentenyl diphosphate -> all-trans-Heptaprenyl diphosphate + Diphosphate  (cytosol)
   Genes: BC1514 and (BC1512 or NP_831291.1)

13. all-trans-Heptaprenyltransferase, EC 2.5.1.90
   all-trans-Heptaprenyl diphosphate + Isopentenyl diphosphate -> all-trans-Octaprenyl diphosphate + Diphosphate  (cytosol)

14. prenyl transferase, EC 2.5.1.30
   Farnesyl diphosphate + 4 Isopentenyl diphosphate -> all-trans-Heptaprenyl diphosphate + 4 Diphosphate  (cytosol)

Genes: BC0050, BC3819, BC3341, NP_833540.1, NP_833080.1, BC4176, NP_833890.1, BC1514, NP_831291.1, BC1512, BC3714, BC4276, NP_829988.1, BC0107, BC0106, NP_829987.1, BC3149, BC4857